glycolateanerobicNO3 (SBRG/MetPath): Pyruvate Metabolism
Organism: Escherichia coli str. K-12 substr. MG1655
10 reactions and 39 genes.

reaction | equation | compartment | EC | gene rule | PMID
Acetate kinase | Acetate + ATP <-> Acetyl phosphate + ADP | cytosol | 2.7.2.1, 2.7.2.15 | tdcD [b3115] or ackA [b2296] or purT [b1849] | -
Phosphotransacetylase | Acetyl-CoA + Phosphate <-> Acetyl phosphate + CoA | cytosol | 2.3.1.8 | pta [b2297] or eutD [b2458] | -
Acetyl-CoA synthetase | Acetate + ATP + CoA -> Acetyl-CoA + AMP + Diphosphate | cytosol | 6.2.1.1 | acs [b4069] | -
Acetaldehyde dehydrogenase (acetylating) | Acetaldehyde + CoA + NAD+ <-> Acetyl-CoA + H+ + NADH | cytosol | 1.2.1.10 | mhpF [b0351] or adhE [b1241] | -
Pyruvate synthase | CoA + 2 Flavodoxin semi oxidized + Pyruvate <-> Acetyl-CoA + CO2 + 2 Flavodoxin reduced + H+ | cytosol | - | (fldA [b0684] and ydbK [b1378]) or (fldB [b2895] and ydbK [b1378]) | -
Alcohol dehydrogenase (ethanol) | Ethanol + NAD+ <-> Acetaldehyde + H+ + NADH | cytosol | 1.1.1.1, 1.1.1.71 | adhP [b1478] or adhE [b1241] or frmA [b0356] | -
D-lactate dehydrogenase | D-Lactate + NAD+ <-> H+ + NADH + Pyruvate | cytosol | 1.1.1.28 | dld [b2133] or ldhA [b1380] | -
Pyruvate formate lyase | CoA + Pyruvate -> Acetyl-CoA + Formate | cytosol | 2.3.1.54 | (pflA [b0902] and pflB [b0903]) or (pflA [b0902] and tdcE [b3114]) or (pflD [b3951] and pflC [b3952]) or ((pflA [b0902] and pflB [b0903]) and grcA [b2579]) | -
Formate-hydrogen lyase | Formate + H+ -> CO2 + H2 | cytosol | - | (fdhF [b4079] and (hyfA [b2481] and hyfB [b2482] and hyfC [b2483] and hyfD [b2484] and hyfE [b2485] and hyfF [b2486] and hyfG [b2487] and hyfH [b2488] and hyfI [b2489] and hyfJ [b2490])) or (fdhF [b4079] and (hycG [b2719] and hycF [b2720] and hycE [b2721] and hycD [b2722] and hycC [b2723] and hycB [b2724])) | - Closed in the default model.
Oxaloacetate decarboxylase | H+ + Oxaloacetate -> CO2 + Pyruvate | cytosol | 1.1.1.38, 1.1.1.40, 4.1.1.3 | eda [b1850] | -

Genes: mhpF, adhE, tdcD, ackA, purT, acs, adhP, frmA, fdhF, hyfA, hyfB, hyfC, hyfD, hyfE, hyfF, hyfG, hyfH, hyfI, hyfJ, hycG, hycF, hycE, hycD, hycC, hycB, dld, ldhA, eda, pflA, pflB, tdcE, pflD, pflC, grcA, fldA, ydbK, fldB, pta, eutD